Hyphomicrobium-nitrativorans (paromita98/RECONSTRUCTION-OF-GENOME-SCALE-METABOLIC-MODEL): L-lysine biosynthesis I
Organism: Hyphomicrobium nitrativorans
10 reactions and 9 genes.

- ATP + L-Aspartate ⇌ ADP + 4-Phospho-L-aspartate in the cytosol. ATP:L-aspartate 4-phosphotransferase (EC 2.7.2.4), encoded by NC_022997_1_684610_685845.
- Phosphate + NADP + L-Aspartate4-semialdehyde ⇌ H+ + NADPH + 4-Phospho-L-aspartate in the cytosol. L-Aspartate-4-semialdehyde:NADP+ oxidoreductase (phosphorylating) (EC 1.2.1.11), encoded by NC_022997_1_432907_433902.
- Pyruvate + L-Aspartate4-semialdehyde → H+ + H2O + (2S,4S)-4-Hydroxy-2,3,4,5-tetrahydrodipicolinate in the cytosol. L-Aspartate-4-semialdehyde hydro-lyase (adding pyruvate and cyclizing) (EC 4.3.3.7, 4.2.1.52), encoded by NC_022997_1_3234098_3233226.
- H+ + NADH + (2S,4S)-4-Hydroxy-2,3,4,5-tetrahydrodipicolinate → H2O + NAD + tetrahydrodipicolinate in the cytosol. 2,3,4,5-Tetrahydrodipicolinate:NAD+ oxidoreductase (EC 1.17.1.8, 1.3.1.26), encoded by NC_022997_1_429385_428750.
- H2O + Succinyl-CoA + tetrahydrodipicolinate → CoA + N-Succinyl-L-2-amino-6-oxopimelate in the cytosol. Succinyl-CoA:2,3,4,5-tetrahydropyridine-2,6-dicarboxylate N-succinyltransferase (EC 2.3.1.117), encoded by NC_022997_1_470672_469833.
- 2-Oxoglutarate + N-Succinyl-L-2,6-diaminopimelate ⇌ L-Glutamate + N-Succinyl-L-2-amino-6-oxopimelate in the cytosol. N-Succinyl-L-2,6-diaminoheptanedioate:2-oxoglutarate amino-transferase (EC 2.6.1.17), encoded by NC_022997_1_171213_170038.
- H+ + NADPH + (2S,4S)-4-Hydroxy-2,3,4,5-tetrahydrodipicolinate → H2O + NADP + tetrahydrodipicolinate in the cytosol. 2,3,4,5-Tetrahydrodipicolinate:NADP+ oxidoreductase (EC 1.17.1.8, 1.3.1.26), encoded by NC_022997_1_429385_428750.
- H2O + N-Succinyl-L-2,6-diaminopimelate → Succinate + LL-2,6-Diaminopimelate in the cytosol. N-Succinyl-LL-2,6-diaminoheptanedioate amidohydrolase (EC 3.5.1.18), encoded by NC_022997_1_469665_468748.
- LL-2,6-Diaminopimelate ⇌ meso-2,6-Diaminopimelate in the cytosol. LL-2,6-Diaminoheptanedioate 2-epimerase (EC 5.1.1.7), encoded by NC_022997_1_439464_438631.
- H+ + meso-2,6-Diaminopimelate → CO2 + L-Lysine in the cytosol. meso-2,6-diaminoheptanedioate carboxy-lyase (L-lysine-forming) (EC 4.1.1.20), encoded by NC_022997_1_473435_474691.

Genes: NC_022997_1_473435_474691, NC_022997_1_684610_685845, NC_022997_1_432907_433902, NC_022997_1_3234098_3233226, NC_022997_1_469665_468748, NC_022997_1_439464_438631, NC_022997_1_429385_428750, NC_022997_1_470672_469833, NC_022997_1_171213_170038